One subsystem of E. coli iJR904 (bioasp/meneco-pp), a genome-scale metabolic model of an organism or community that the file does not name: 33 reactions.
The model file names no subsystems; reactions are grouped by the subsystem or pathway that their identifiers have in BiGG, VMH, KEGG or MetaCyc, so a group may be only a fragment of its pathway.

reaction | equation | compartment | EC | gene rule | PMID
Acetylglutamate kinase | N-Acetyl-L-glutamate + ATP C10H12N5O13P3 → ADP C10H12N5O10P2 + N-Acetyl-L-glutamyl 5-phosphate | cytosol | 2.7.2.8 | - | -
N-acetyl-g-glutamyl-phosphate reductase | N-Acetyl-L-glutamate 5-semialdehyde + NADP+ + Phosphate ⇌ H+ + NADPH + N-Acetyl-L-glutamyl 5-phosphate | cytosol | 1.2.1.38 | - | -
Acetylornithine deacetylase | N2-Acetyl-L-ornithine + H2O → Acetate + Ornithine | cytosol | 3.5.1.14, 3.5.1.16 | - | -
Ornithine carbamoyltransferase | Carbamoyl phosphate + Ornithine ⇌ H+ + citr-L + Phosphate | cytosol | 2.1.3.3 | - | -
Argininosuccinate synthase | asp-L + ATP C10H12N5O13P3 + citr-L → H+ + Diphosphate + N(omega)-(L-Arginino)succinate + AMP C10H12N5O7P | cytosol | 6.3.4.5 | - | -
Argininosuccinate lyase | N(omega)-(L-Arginino)succinate ⇌ arg-L + Fumarate | cytosol | 4.3.2.1 | - | -
Arginine decarboxylase | arg-L + H+ → CO2 + Agmatine | cytosol | 4.1.1.19 | - | -
Agmatinase | Agmatine + H2O → Urea CH4N2O + Putrescine | cytosol | 3.5.3.11 | - | -
Putrescine Transaminase | 2-Oxoglutarate + Putrescine → glu-L + 4-Aminobutanal | cytosol | 2.6.1.29, 2.6.1.82 | - | -
Aminobutyraldehyde dehydrogenase | 4-Aminobutanal + H2O + NAD+ → 2 H+ + 4-Aminobutanoate + NADH | cytosol | 1.2.1.-, 1.2.1.19, 1.2.1.3 | - | -
4-aminobutyrate transaminase | 4-Aminobutanoate + 2-Oxoglutarate → glu-L + Succinic semialdehyde | cytosol | 2.6.1.19 | - | -
Acetylornithine transaminase | N2-Acetyl-L-ornithine + 2-Oxoglutarate ⇌ glu-L + N-Acetyl-L-glutamate 5-semialdehyde | cytosol | 2.6.1.11 | - | -
N-acetylornithine deacetylase | N-Acetyl-L-glutamate 5-semialdehyde + H2O → L-Glutamate 5-semialdehyde + Acetate | cytosol | - | - | -
L-glutamate 5-semialdehyde dehydratase (spontaneous) | L-Glutamate 5-semialdehyde → H+ + H2O + 1-Pyrroline-5-carboxylate | cytosol | - | - | -
1-pyrroline-5-carboxylate dehydrogenase | 1-Pyrroline-5-carboxylate + 2 H2O + NAD+ → H+ + glu-L + NADH | cytosol | 1.2.1.88, 1.5.1.12 | - | -
Glutamate 5-kinase | ATP C10H12N5O13P3 + glu-L → ADP C10H12N5O10P2 + L-Glutamate 5-phosphate | cytosol | 2.7.2.11 | - | -
Glutamate-5-semialdehyde dehydrogenase | L-Glutamate 5-phosphate + H+ + NADPH → L-Glutamate 5-semialdehyde + NADP+ + Phosphate | cytosol | 1.2.1.41 | - | -
Succinate-semialdehyde dehydrogenase (NAD) | H2O + NAD+ + Succinic semialdehyde → Succinate + 2 H+ + NADH | cytosol | 1.2.1.16, 1.2.1.24 | - | -
Succinate-semialdehyde dehydrogenase (NADP) | H2O + NADP+ + Succinic semialdehyde → Succinate + 2 H+ + NADPH | cytosol | 1.2.1.16, 1.2.1.79 | - | -
Spermidine synthase | S-Adenosylmethioninamine + Putrescine → H+ + 5-Methylthioadenosine + Spermidine | cytosol | 2.5.1.16 | - | -
Methylthioadenosine nucleosidase | 5-Methylthioadenosine + H2O → Adenine + 5-Methylthio-D-ribose | cytosol | 3.2.2.16, 3.2.2.9 | - | -
Glutathionylspermidine synthetase | ATP C10H12N5O13P3 + Reduced glutathione + Spermidine → ADP C10H12N5O10P2 + H+ + Glutathionylspermidine + Phosphate | cytosol | 6.3.1.8, 6.3.1.9 | - | -
Glutathionylspermidine amidase | Glutathionylspermidine + H2O → Reduced glutathione + Spermidine | cytosol | 3.5.1.-, 3.5.1.78 | - | -
Spermidine acetyltransferase | Acetyl-CoA + Spermidine → H+ + N1-Acetylspermidine + CoA | cytosol | 2.3.1.57 | - | -
Ornithine Decarboxylase | H+ + Ornithine → Putrescine + CO2 | cytosol | 4.1.1.17 | - | -
Aminopeptidase (pro-gly) | H2O + L-Prolinylglycine → pro-L + Glycine | cytosol | - | - | -
Proline dehydrogenase | FAD + pro-L → H+ + FADH2 + 1-Pyrroline-5-carboxylate | cytosol | 1.5.-.-, 1.5.99.8 | - | -
Aminopropylcadaverine synthase | 1,5-Diaminopentane + S-Adenosylmethioninamine → H+ + 5-Methylthioadenosine + N-3-aminopropyl-1,5-diaminopentane | cytosol | 2.5.1, 2.5.1.16 | - | -
Arginine decarboxylase | arg-L + H+ → Agmatine + CO2 | periplasm | 4.1.1.19 | - | -
Carbamoyl-phosphate synthase (glutamine-hydrolysing) | 2 ATP C10H12N5O13P3 + gln-L + H2O + Bicarbonate → 2 ADP C10H12N5O10P2 + 2 H+ + glu-L + Carbamoyl phosphate + Phosphate | cytosol | 6.3.5.5 | - | -
Succinylarginine dihydrolase | 2 H+ + 2 H2O + N2-Succinyl-L-arginine → N2-Succinyl-L-ornithine + CO2 + 2 Ammonium | cytosol | 3.5.3.23 | - | -
Succinylglutamic semialdehyde dehydrogenase | H2O + NAD+ + N2-Succinyl-L-glutamate 5-semialdehyde → 2 H+ + N2-Succinyl-L-glutamate + NADH | cytosol | 1.2.1.71 | - | -
Succinylglutamate desuccinylase | H2O + N2-Succinyl-L-glutamate → Succinate + glu-L | cytosol | 3.5.1.96 | - | -

Subsystem: Arginine and proline metabolism